Glycerophospholipid metabolism in an organism or community that the file does not name (part 1 of 2)
Subsystem of panAcinetobacter (opencobra/cobratoolbox), a genome-scale metabolic model of an organism or community that the file does not name. It holds 227 reactions and 25 genes.

1. 14-methyl-hexa-decanoyl-ACP[acyl-carrier-protein] transferase
   14-methyl-hexa-decanoyl-ACP + Coenzyme A ⇌ acyl carrier protein + fa12coa,Anteiso-C17:0 CoA Anteisoheptadecanoyl-CoA  (cytosol)
   Genes: g.1744.peg.3271

2. 2-methylbutanoyl-CoA[acyl-carrier-protein] transferase
   2-methylbutanoyl-CoA(4-) + acyl carrier protein ⇌ 2-methylbutanoyl-ACP,2-methylbutyryl-ACP + Coenzyme A  (cytosol)
   Genes: g.1744.peg.3271

3. 12-methyl-tetra-decanoyl-ACP[acyl-carrier-protein] transferase
   12-methyl-tetra-decanoyl-ACP + Coenzyme A ⇌ acyl carrier protein + fa4coa,Anteiso-C15:0 CoA Anteisopentadecanoyl-CoA  (cytosol)
   Genes: g.1744.peg.3271

4. 2-methylpropionyl-CoA[acyl-carrier-protein] transferase
   acyl carrier protein + isobutyryl-CoA(4-) ⇌ 2-methylpropionyl-ACP,isobutyryl-ACP + Coenzyme A  (cytosol)
   Genes: g.1744.peg.3271

5. 14-methyl-pentadecanoyl-ACP[acyl-carrier-protein] transferase
   14-methyl-pentadecanoyl-ACP + Coenzyme A ⇌ acyl carrier protein + fa6coa,Iso-C16:0 CoA Isohexadecanoyl-CoA  (cytosol)
   Genes: g.1744.peg.3271

6. 15-methyl-hexa-decanoyl-ACP[acyl-carrier-protein] transferase
   15-methyl-hexa-decanoyl-ACP + Coenzyme A ⇌ acyl carrier protein + fa11coa, Iso-C17:0 CoA Isoheptadecanoyl-CoA  (cytosol)
   Genes: g.1744.peg.3271

7. 13-methyl-tetra-decanoyl-ACP[acyl-carrier-protein] transferase
   13-methyl-tetra-decanoyl-ACP + Coenzyme A ⇌ acyl carrier protein + fa3coa,Iso-C15:0 CoA Isopentadecanoyl-CoA  (cytosol)
   Genes: g.1744.peg.3271

8. 12-methyl-tridecanoyl-ACP[acyl-carrier-protein] transferase
   12-methyl-tridecanoyl-ACP + Coenzyme A ⇌ acyl carrier protein + fa1coa,Iso-C14:0 CoA Isotetradecanoyl-CoA  (cytosol)
   Genes: g.1744.peg.3271

9. 3-methylbutanoyl-CoA[acyl-carrier-protein] transferase
   acyl carrier protein + Isovaleryl-CoA ⇌ 3-methylbutanoyl-ACP,isovaleryl-ACP + Coenzyme A  (cytosol)
   Genes: g.1744.peg.3271

10. hexadecanoyl-ACP[acyl-carrier-protein] transferase
   Coenzyme A + Palmitoyl-ACP (n-C16:0ACP) ⇌ acyl carrier protein + Palmitoyl-CoA (n-C16:0CoA)  (cytosol)
   Genes: g.1744.peg.3271

11. stearyl-ACP[acyl-carrier-protein] transferase
   Coenzyme A + Octadecanoyl-ACP (n-C18:0ACP) ⇌ acyl carrier protein + Stearoyl-CoA (n-C18:0CoA)  (cytosol)
   Genes: g.1744.peg.3271

12. tetradecanoyl-ACP[acyl-carrier-protein] transferase
   Coenzyme A + Myristoyl-ACP (n-C14:0ACP) ⇌ acyl carrier protein + Tetradecanoyl-CoA (n-C14:0CoA)  (cytosol)
   Genes: g.1744.peg.3271

13. myristoyl-1-acylglycerol-3-phosphate O-acyltransferase
   1-tetradecanoyl-sn-glycerol 3-phosphate + Tetradecanoyl-CoA (n-C14:0CoA) → Coenzyme A + 1,2-ditetradecanoyl-sn-glycerol 3-phosphate  (cytosol)
   Genes: g.1744.peg.2717 or g.1744.peg.2992

14. CDP-diacylglycerol synthetase (n-C14:0), EC 2.7.7.41
   CTP + proton + 1,2-ditetradecanoyl-sn-glycerol 3-phosphate → CDP-1,2-ditetradecanoylglycerol + Diphosphate  (cytosol)
   Genes: g.1744.peg.1631

15. Phosphatidylglycerol synthase (n-C14:0)
   CDP-1,2-ditetradecanoylglycerol + Glycerol 3-phosphate → CMP + proton + Phosphatidylglycerophosphate (ditetradecanoyl, n-C14:0)  (cytosol)
   Genes: g.1744.peg.3025

16. phosphatidylglycerol phosphate phosphatase (n-C14:0)
   Water + Phosphatidylglycerophosphate (ditetradecanoyl, n-C14:0) → Phosphatidylglycerol (ditetradecanoyl, n-C14:0) + hydrogenphosphate  (cytosol)
   Genes: g.1744.peg.2617

17. myristoyl-cardiolipin synthase
   2 Phosphatidylglycerol (ditetradecanoyl, n-C14:0) ⇌ cardiolipin (tetratetradecanoyl, n-C14:0) + Glycerol  (cytosol)
   Genes: g.1744.peg.2756 or g.1744.peg.1512

18. palmitoyl-cardiolipin synthase
   2 Phosphatidylglycerol (dihexadecanoyl, n-C16:0) ⇌ cardiolipin (tetrahexadecanoyl, n-C16:0) + Glycerol  (cytosol)
   Genes: g.1744.peg.2756 or g.1744.peg.1512

19. stearoyl-cardiolipin synthase
   2 Phosphatidylglycerol (dioctadecanoyl, n-C18:0) ⇌ cardiolipin (tetraoctadecanoyl, n-C18:0) + Glycerol  (cytosol)
   Genes: g.1744.peg.1512 or g.1744.peg.2756

20. anteisopentadecanoyl-cardiolipin synthase
   2 Phosphatidylglycerol (12-methyl-tetradecanoyl, anteiso-C15) ⇌ cardiolipin (12-methyl-tetradecanoyl, anteiso-C15) + Glycerol  (cytosol)
   Genes: g.1744.peg.2756 or g.1744.peg.1512

21. anteisoheptadecanoyl-cardiolipin synthase
   2 Phosphatidylglycerol (14-methyl-hexadecanoyl, anteiso-C17) ⇌ cardiolipin (14-methyl-hexadecanoyl, anteiso-C17) + Glycerol  (cytosol)
   Genes: g.1744.peg.1512 or g.1744.peg.2756

22. isotetradecanoyl-cardiolipin synthase
   2 Phosphatidylglycerol (12-methyltridecanoyl, iso-C14) ⇌ cardiolipin (12-methyl-tridecanoyl, iso-C14) + Glycerol  (cytosol)
   Genes: g.1744.peg.2756 or g.1744.peg.1512

23. isopentadecanoyl-cardiolipin synthase
   2 Phosphatidylglycerol (13-methyltetradecanoyl, iso-C15) ⇌ cardiolipin (13-methyl-tetradecanoyl, iso-C15) + Glycerol  (cytosol)
   Genes: g.1744.peg.1512 or g.1744.peg.2756

24. isohexadecanoyl-cardiolipin synthase
   2 Phosphatidylglycerol (14-methylpentadecanoyl, iso-C16) ⇌ cardiolipin (14-methyl-pentadecanoyl, iso-C16) + Glycerol  (cytosol)
   Genes: g.1744.peg.1512 or g.1744.peg.2756

25. isoheptadecanoyl-cardiolipin synthase
   2 Phosphatidylglycerol (15-methyl-hexadecanoyl, iso-C17) ⇌ cardiolipin (15-methyl-hexadecanoyl, iso-C17) + Glycerol  (cytosol)
   Genes: g.1744.peg.1512 or g.1744.peg.2756

26. Glycerol Kinase, EC 2.7.1.30
   ATP + Glycerol → ADP + Glycerol 3-phosphate + proton  (cytosol)
   Genes: g.1744.peg.2014

27. glycerol-3-phosphate acyltransferase (C12:0), EC 2.3.1.15
   Dodecanoyl-ACP (n-C12:0ACP) + Glycerol 3-phosphate → 1-acyl-sn-glycerol 3-phosphate(2-) + acyl carrier protein  (cytosol)
   Genes: g.1744.peg.2380

28. 1-tetradecanoyl-sn-glycerol 3-phosphate O-acyltransferase (n-C12:0), EC 2.3.1.51
   1-acyl-sn-glycerol 3-phosphate(2-) + Dodecanoyl-ACP (n-C12:0ACP) → acyl carrier protein + 1,2-didodecanoyl-sn-glycerol 3-phosphate  (cytosol)
   Genes: g.1744.peg.2992 or g.1744.peg.2717

29. CDP-diacylglycerol synthetase (n-C12:0), EC 2.7.7.41
   CTP + proton + 1,2-didodecanoyl-sn-glycerol 3-phosphate → CDP-1,2-didodecanoylglycerol + Diphosphate  (cytosol)
   Genes: g.1744.peg.1631

30. Phosphatidylglycerol synthase (n-C12:0), EC 2.7.8.5
   CDP-1,2-didodecanoylglycerol + Glycerol 3-phosphate → CMP + proton + Phosphatidylglycerophosphate (didodecanoyl, n-C12:0)  (cytosol)
   Genes: g.1744.peg.3025

31. phosphatidylglycerol phosphate phosphatase (n-C14:0), EC 3.1.3.27
   Water + Phosphatidylglycerophosphate (didodecanoyl, n-C12:0) → Phosphatidylglycerol (didodecanoyl, n-C12:0) + hydrogenphosphate  (cytosol)
   Genes: g.1744.peg.2617

32. Phospholipase A1 (phosphatidylglycerol, n-C12:0)
   Water + Phosphatidylglycerol (didodecanoyl, n-C12:0) → 2-Acyl-sn-glycero-3-phosphoglycerol (n-C12:0) + laurate + proton  (cytosol)
   Genes: 575587.3.peg.785

33. Lysophospholipase L2 (2-acylglycerophosphoglycerol, n-C12:0)
   2-Acyl-sn-glycero-3-phosphoglycerol (n-C12:0) + Water → laurate + Glycerophosphoglycerol + proton  (cytosol)
   Genes: g.1744.peg.1087 or g.1744.peg.1086 or g.1744.peg.1473 or g.1744.peg.1319

34. Glycerophosphodiester phosphodiesterase (Glycerophosphoglycerol), EC 3.1.4.46
   Glycerophosphoglycerol + Water → Glycerol 3-phosphate + Glycerol + proton  (cytosol)
   Genes: g.1744.peg.1369 or g.1744.peg.2094 or g.1744.peg.2093

35. glycerol-3-phosphate acyltransferase (C14:0), EC 2.3.1.15
   Glycerol 3-phosphate + Myristoyl-ACP (n-C14:0ACP) → 1-tetradecanoyl-sn-glycerol 3-phosphate + acyl carrier protein  (cytosol)
   Genes: g.1744.peg.2380

36. 1-tetradecanoyl-sn-glycerol 3-phosphate O-acyltransferase (n-C14:0), EC 2.3.1.51
   1-tetradecanoyl-sn-glycerol 3-phosphate + Myristoyl-ACP (n-C14:0ACP) → acyl carrier protein + 1,2-ditetradecanoyl-sn-glycerol 3-phosphate  (cytosol)
   Genes: g.1744.peg.2992 or g.1744.peg.2717

37. Phospholipase A1 (phosphatidate, n-C14:0)
   Water + 1,2-ditetradecanoyl-sn-glycerol 3-phosphate → 2-tetradecanoyl-sn-glycerol 3-phosphate + tetradecanoate (n-C14:0)  (cytosol)
   Genes: 575587.3.peg.785

38. Lysophospholipase L2 (2-acylglycerophosphotidate, n-C14:0), EC 3.1.1.5
   2-tetradecanoyl-sn-glycerol 3-phosphate + Water → Glycerol 3-phosphate + 2 proton + tetradecanoate (n-C14:0)  (cytosol)
   Genes: g.1744.peg.1086 or g.1744.peg.1087 or g.1744.peg.1473 or g.1744.peg.1319

39. glycerol-3-phosphate acyltransferase (C14:1), EC 2.3.1.15
   Glycerol 3-phosphate + cis-tetradec-7-enoyl-[acyl-carrier protein] (n-C14:1) → 1-tetradec-7-enoyl-sn-glycerol 3-phosphate + acyl carrier protein  (cytosol)
   Genes: g.1744.peg.2380

40. 1-tetradec-7-enoyl-sn-glycerol 3-phosphate O-acyltransferase (n-C14:1), EC 2.3.1.51
   1-tetradec-7-enoyl-sn-glycerol 3-phosphate + cis-tetradec-7-enoyl-[acyl-carrier protein] (n-C14:1) → acyl carrier protein + 1,2-ditetradec-7-enoyl-sn-glycerol 3-phosphate  (cytosol)
   Genes: g.1744.peg.2992 or g.1744.peg.2717

41. CDP-diacylglycerol synthetase (n-C14:1), EC 2.7.7.41
   CTP + proton + 1,2-ditetradec-7-enoyl-sn-glycerol 3-phosphate → CDP-1,2-ditetradec-7-enoylglycerol + Diphosphate  (cytosol)
   Genes: g.1744.peg.1631

42. Phosphatidylglycerol synthase (n-C14:1)
   CDP-1,2-ditetradec-7-enoylglycerol + Glycerol 3-phosphate → CMP + proton + Phosphatidylglycerophosphate (ditetradec-7-enoyl, n-C14:1)  (cytosol)
   Genes: g.1744.peg.3025

43. phosphatidylglycerol phosphate phosphatase (n-C14:1)
   Water + Phosphatidylglycerophosphate (ditetradec-7-enoyl, n-C14:1) → Phosphatidylglycerol (ditetradec-7-enoyl, n-C14:1) + hydrogenphosphate  (cytosol)
   Genes: g.1744.peg.2617

44. Phospholipase A1 (phosphatidylglycerol, n-C14:1)
   Water + Phosphatidylglycerol (ditetradec-7-enoyl, n-C14:1) → 2-Acyl-sn-glycero-3-phosphoglycerol (n-C14:1) + proton + tetradecenoate (n-C14:1)  (cytosol)
   Genes: 575587.3.peg.785

45. Lysophospholipase L2 (2-acylglycerophosphoglycerol, n-C14:1)
   2-Acyl-sn-glycero-3-phosphoglycerol (n-C14:1) + Water → Glycerophosphoglycerol + proton + tetradecenoate (n-C14:1)  (cytosol)
   Genes: g.1744.peg.1086 or g.1744.peg.1087 or g.1744.peg.1319 or g.1744.peg.1473

46. Phospholipase A2 (phosphatidylglycerol, n-C14:1)
   Water + Phosphatidylglycerol (ditetradec-7-enoyl, n-C14:1) → 1-Acyl-sn-glycero-3-phosphoglycerol (n-C14:1) + proton + tetradecenoate (n-C14:1)  (cytosol)
   Genes: 575587.3.peg.785

47. Lysophospholipase L1 (2-acylglycerophosphoglycerol, n-C14:1)
   1-Acyl-sn-glycero-3-phosphoglycerol (n-C14:1) + Water → Glycerophosphoglycerol + proton + tetradecenoate (n-C14:1)  (cytosol)
   Genes: g.1744.peg.1086 or g.1744.peg.1087 or g.1744.peg.1473 or g.1744.peg.1319

48. Phosphatidylserine syntase (n-C14:1)
   CDP-1,2-ditetradec-7-enoylglycerol + L-serine → CMP + proton + phosphatidylserine (ditetradec-7-enoyl, n-C14:1)  (cytosol)
   Genes: g.1744.peg.2468

49. Phosphatidylserine decarboxylase (n-C14:1)
   proton + phosphatidylserine (ditetradec-7-enoyl, n-C14:1) → Carbon dioxide + phosphatidylethanolamine (ditetradec-7-enoyl, n-C14:1)  (cytosol)
   Genes: g.1744.peg.2183

50. Phospholipase A1 (phosphatidylethanolamine, n-C14:1)
   Water + phosphatidylethanolamine (ditetradec-7-enoyl, n-C14:1) → 2-Acyl-sn-glycero-3-phosphoethanolamine (n-C14:1) + proton + tetradecenoate (n-C14:1)  (cytosol)
   Genes: 575587.3.peg.785

51. Lysophospholipase L2 (2-acylglycerophosphoethanolamine, n-C14:1)
   2-Acyl-sn-glycero-3-phosphoethanolamine (n-C14:1) + Water → sn-Glycero-3-phosphoethanolamine + proton + tetradecenoate (n-C14:1)  (cytosol)
   Genes: g.1744.peg.1086 or g.1744.peg.1087 or g.1744.peg.1319 or g.1744.peg.1473

52. Glycerophosphodiester phosphodiesterase (Glycerophosphoethanolamine), EC 3.1.4.2, 3.1.4.46
   sn-Glycero-3-phosphoethanolamine + Water → Ethanolamine + Glycerol 3-phosphate + proton  (cytosol)
   Genes: g.1744.peg.1369 or g.1744.peg.2093 or g.1744.peg.2094

53. glycerol-3-phosphate acyltransferase (C16:0), EC 2.3.1.15
   Glycerol 3-phosphate + Palmitoyl-ACP (n-C16:0ACP) → 1-hexadecanoyl-sn-glycerol 3-phosphate + acyl carrier protein  (cytosol)
   Genes: g.1744.peg.2380

54. palmitoyl-1-acylglycerol-3-phosphate O-acyltransferase
   1-hexadecanoyl-sn-glycerol 3-phosphate + Palmitoyl-CoA (n-C16:0CoA) → Coenzyme A + 1,2-dihexadecanoyl-sn-glycerol 3-phosphate  (cytosol)
   Genes: g.1744.peg.2717 or g.1744.peg.2992

55. CDP-diacylglycerol synthetase (n-C16:0), EC 2.7.7.41
   CTP + proton + 1,2-dihexadecanoyl-sn-glycerol 3-phosphate → CDP-1,2-dihexadecanoylglycerol + Diphosphate  (cytosol)
   Genes: g.1744.peg.1631

56. Phosphatidylglycerol synthase (n-C16:0), EC 2.7.8.5
   CDP-1,2-dihexadecanoylglycerol + Glycerol 3-phosphate → CMP + proton + Phosphatidylglycerophosphate (dihexadecanoyl, n-C16:0)  (cytosol)
   Genes: g.1744.peg.3025

57. phosphatidylglycerol phosphate phosphatase (n-C16:0), EC 3.1.3.27
   Water + Phosphatidylglycerophosphate (dihexadecanoyl, n-C16:0) → Phosphatidylglycerol (dihexadecanoyl, n-C16:0) + hydrogenphosphate  (cytosol)
   Genes: g.1744.peg.2617

58. Phospholipase A1 (phosphatidylglycerol, n-C16:0)
   Water + Phosphatidylglycerol (dihexadecanoyl, n-C16:0) → 2-Acyl-sn-glycero-3-phosphoglycerol (n-C16:0) + proton + Hexadecanoate (n-C16:0)  (cytosol)
   Genes: 575587.3.peg.785

59. Lysophospholipase L2 (2-acylglycerophosphoglycerol, n-C16:0)
   2-Acyl-sn-glycero-3-phosphoglycerol (n-C16:0) + Water → Glycerophosphoglycerol + proton + Hexadecanoate (n-C16:0)  (cytosol)
   Genes: g.1744.peg.1473 or g.1744.peg.1319 or g.1744.peg.1086 or g.1744.peg.1087

60. Phospholipase A2 (phosphatidylglycerol, n-C16:0)
   Water + Phosphatidylglycerol (dihexadecanoyl, n-C16:0) → 1-Acyl-sn-glycero-3-phosphoglycerol (n-C16:0) + proton + Hexadecanoate (n-C16:0)  (cytosol)
   Genes: 575587.3.peg.785

61. Lysophospholipase L1 (2-acylglycerophosphoglycerol, n-C16:0)
   1-Acyl-sn-glycero-3-phosphoglycerol (n-C16:0) + Water → Glycerophosphoglycerol + proton + Hexadecanoate (n-C16:0)  (cytosol)
   Genes: g.1744.peg.1087 or g.1744.peg.1086 or g.1744.peg.1319 or g.1744.peg.1473

62. Phosphatidylserine syntase (n-C16:0), EC 2.7.8.8
   CDP-1,2-dihexadecanoylglycerol + L-serine → CMP + proton + phosphatidylserine (dihexadecanoyl, n-C16:0)  (cytosol)
   Genes: g.1744.peg.2468

63. Phosphatidylserine decarboxylase (n-C16:0), EC 4.1.1.65
   proton + phosphatidylserine (dihexadecanoyl, n-C16:0) → Carbon dioxide + phosphatidylethanolamine (dihexadecanoyl, n-C16:0)  (cytosol)
   Genes: g.1744.peg.2183

64. Phospholipase A1 (phosphatidylethanolamine, n-C16:0), EC 3.1.1.32
   Water + phosphatidylethanolamine (dihexadecanoyl, n-C16:0) → 2-Acyl-sn-glycero-3-phosphoethanolamine (n-C16:0) + proton + Hexadecanoate (n-C16:0)  (cytosol)
   Genes: 575587.3.peg.785

65. Lysophospholipase L2 (2-acylglycerophosphoethanolamine, n-C16:0), EC 3.1.1.5
   2-Acyl-sn-glycero-3-phosphoethanolamine (n-C16:0) + Water → sn-Glycero-3-phosphoethanolamine + proton + Hexadecanoate (n-C16:0)  (cytosol)
   Genes: g.1744.peg.1319 or g.1744.peg.1473 or g.1744.peg.1086 or g.1744.peg.1087

66. Phospholipase A2 (phosphatidylethanolamine, n-C16:0)
   Water + phosphatidylethanolamine (dihexadecanoyl, n-C16:0) → 1-Acyl-sn-glycero-3-phosphoethanolamine (n-C16:0) + proton + Hexadecanoate (n-C16:0)  (cytosol)
   Genes: 575587.3.peg.785

67. Lysophospholipase L1 (2-acylglycerophosphoethanolamine, n-C16:0)
   1-Acyl-sn-glycero-3-phosphoethanolamine (n-C16:0) + Water → sn-Glycero-3-phosphoethanolamine + proton + Hexadecanoate (n-C16:0)  (cytosol)
   Genes: g.1744.peg.1086 or g.1744.peg.1087 or g.1744.peg.1473 or g.1744.peg.1319

68. Phospholipase A1 (phosphatidate, n-C16:0)
   Water + 1,2-dihexadecanoyl-sn-glycerol 3-phosphate → 2-hexadecanoyl-sn-glycerol 3-phosphate + Hexadecanoate (n-C16:0)  (cytosol)
   Genes: 575587.3.peg.785

69. Lysophospholipase L2 (2-acylglycerophosphotidate, n-C16:0), EC 3.1.1.5
   2-hexadecanoyl-sn-glycerol 3-phosphate + Water → Glycerol 3-phosphate + 2 proton + Hexadecanoate (n-C16:0)  (cytosol)
   Genes: g.1744.peg.1473 or g.1744.peg.1319 or g.1744.peg.1086 or g.1744.peg.1087

70. glycerol-3-phosphate acyltransferase (C16:1), EC 2.3.1.15
   Glycerol 3-phosphate + cis-hexadec-9-enoyl-[acyl-carrier protein] (n-C16:1) → 1-hexadec-9-enoyl-sn-glycerol 3-phosphate + acyl carrier protein  (cytosol)
   Genes: g.1744.peg.2380

71. 1-hexadec-7-enoyl-sn-glycerol 3-phosphate O-acyltransferase (n-C16:1), EC 2.3.1.51
   1-hexadec-9-enoyl-sn-glycerol 3-phosphate + cis-hexadec-9-enoyl-[acyl-carrier protein] (n-C16:1) → acyl carrier protein + 1,2-dihexadec-9-enoyl-sn-glycerol 3-phosphate  (cytosol)
   Genes: g.1744.peg.2717 or g.1744.peg.2992

72. CDP-diacylglycerol synthetase (n-C16:1), EC 2.7.7.41
   CTP + proton + 1,2-dihexadec-9-enoyl-sn-glycerol 3-phosphate → CDP-1,2-dihexadec-9-enoylglycerol + Diphosphate  (cytosol)
   Genes: g.1744.peg.1631

73. Phosphatidylglycerol synthase (n-C16:1), EC 2.7.8.5
   CDP-1,2-dihexadec-9-enoylglycerol + Glycerol 3-phosphate → CMP + proton + Phosphatidylglycerophosphate (dihexadec-9-enoyl, n-C16:1)  (cytosol)
   Genes: g.1744.peg.3025

74. phosphatidylglycerol phosphate phosphatase (n-C16:1), EC 3.1.3.27
   Water + Phosphatidylglycerophosphate (dihexadec-9-enoyl, n-C16:1) → Phosphatidylglycerol (dihexadec-9-enoyl, n-C16:1) + hydrogenphosphate  (cytosol)
   Genes: g.1744.peg.2617

75. Phospholipase A1 (phosphatidylglycerol, n-C16:1)
   Water + Phosphatidylglycerol (dihexadec-9-enoyl, n-C16:1) → 2-Acyl-sn-glycero-3-phosphoglycerol (n-C16:1) + proton + Hexadecenoate (n-C16:1)  (cytosol)
   Genes: 575587.3.peg.785

76. Lysophospholipase L2 (2-acylglycerophosphoglycerol, n-C16:1)
   2-Acyl-sn-glycero-3-phosphoglycerol (n-C16:1) + Water → Glycerophosphoglycerol + proton + Hexadecenoate (n-C16:1)  (cytosol)
   Genes: g.1744.peg.1319 or g.1744.peg.1473 or g.1744.peg.1087 or g.1744.peg.1086

77. Phospholipase A2 (phosphatidylglycerol, n-C16:1)
   Water + Phosphatidylglycerol (dihexadec-9-enoyl, n-C16:1) → 1-Acyl-sn-glycero-3-phosphoglycerol (n-C16:1) + proton + Hexadecenoate (n-C16:1)  (cytosol)
   Genes: 575587.3.peg.785

78. Lysophospholipase L1 (2-acylglycerophosphoglycerol, n-C16:1)
   1-Acyl-sn-glycero-3-phosphoglycerol (n-C16:1) + Water → Glycerophosphoglycerol + proton + Hexadecenoate (n-C16:1)  (cytosol)
   Genes: g.1744.peg.1319 or g.1744.peg.1473 or g.1744.peg.1087 or g.1744.peg.1086

79. Phosphatidylserine syntase (n-C16:1), EC 2.7.8.8
   CDP-1,2-dihexadec-9-enoylglycerol + L-serine → CMP + proton + phosphatidylserine (dihexadec-9-enoyl, n-C16:1)  (cytosol)
   Genes: g.1744.peg.2468

80. Phosphatidylserine decarboxylase (n-C16:1), EC 4.1.1.65
   proton + phosphatidylserine (dihexadec-9-enoyl, n-C16:1) → Carbon dioxide + phosphatidylethanolamine (dihexadec-9enoyl, n-C16:1)  (cytosol)
   Genes: g.1744.peg.2183

81. Phospholipase A1 (phosphatidylethanolamine, n-C16:1)
   Water + phosphatidylethanolamine (dihexadec-9enoyl, n-C16:1) → 2-Acyl-sn-glycero-3-phosphoethanolamine (n-C16:1) + proton + Hexadecenoate (n-C16:1)  (cytosol)
   Genes: 575587.3.peg.785

82. Lysophospholipase L2 (2-acylglycerophosphoethanolamine, n-C16:1)
   2-Acyl-sn-glycero-3-phosphoethanolamine (n-C16:1) + Water → sn-Glycero-3-phosphoethanolamine + proton + Hexadecenoate (n-C16:1)  (cytosol)
   Genes: g.1744.peg.1319 or g.1744.peg.1473 or g.1744.peg.1087 or g.1744.peg.1086

83. Phospholipase A2 (phosphatidylethanolamine, n-C16:1)
   Water + phosphatidylethanolamine (dihexadec-9enoyl, n-C16:1) → 1-Acyl-sn-glycero-3-phosphoethanolamine (n-C16:1) + proton + Hexadecenoate (n-C16:1)  (cytosol)
   Genes: 575587.3.peg.785

84. Lysophospholipase L1 (2-acylglycerophosphoethanolamine, n-C16:1)
   1-Acyl-sn-glycero-3-phosphoethanolamine (n-C16:1) + Water → sn-Glycero-3-phosphoethanolamine + proton + Hexadecenoate (n-C16:1)  (cytosol)
   Genes: g.1744.peg.1087 or g.1744.peg.1086 or g.1744.peg.1319 or g.1744.peg.1473

85. Phospholipase A1 (phosphatidate, n-C16:1)
   Water + 1,2-dihexadec-9-enoyl-sn-glycerol 3-phosphate → 2-hexadec-9-enoyl-sn-glycerol 3-phosphate + Hexadecenoate (n-C16:1)  (cytosol)
   Genes: 575587.3.peg.785

86. Lysophospholipase L2 (2-acylglycerophosphotidate, n-C16:1)
   2-hexadec-9-enoyl-sn-glycerol 3-phosphate + Water → Glycerol 3-phosphate + 2 proton + Hexadecenoate (n-C16:1)  (cytosol)
   Genes: g.1744.peg.1319 or g.1744.peg.1473 or g.1744.peg.1087 or g.1744.peg.1086

87. glycerol-3-phosphate acyltransferase (C18:0), EC 2.3.1.15
   Glycerol 3-phosphate + Octadecanoyl-ACP (n-C18:0ACP) → 1-octadecanoyl-sn-glycerol 3-phosphate + acyl carrier protein  (cytosol)
   Genes: g.1744.peg.2380

88. stearoyl-1-acylglycerol-3-phosphate O-acyltransferase
   1-octadecanoyl-sn-glycerol 3-phosphate + Stearoyl-CoA (n-C18:0CoA) → Coenzyme A + 1,2-dioctadecanoyl-sn-glycerol 3-phosphate  (cytosol)
   Genes: g.1744.peg.2717 or g.1744.peg.2992

89. CDP-diacylglycerol synthetase (n-C18:0), EC 2.7.7.41
   CTP + proton + 1,2-dioctadecanoyl-sn-glycerol 3-phosphate → CDP-1,2-dioctadecanoylglycerol + Diphosphate  (cytosol)
   Genes: g.1744.peg.1631

90. Phosphatidylglycerol synthase (n-C18:0), EC 2.7.8.5
   CDP-1,2-dioctadecanoylglycerol + Glycerol 3-phosphate → CMP + proton + Phosphatidylglycerophosphate (dioctadecanoyl, n-C18:0)  (cytosol)
   Genes: g.1744.peg.3025

91. phosphatidylglycerol phosphate phosphatase (n-C18:0), EC 3.1.3.27
   Water + Phosphatidylglycerophosphate (dioctadecanoyl, n-C18:0) → Phosphatidylglycerol (dioctadecanoyl, n-C18:0) + hydrogenphosphate  (cytosol)
   Genes: g.1744.peg.2617

92. Phospholipase A1 (phosphatidylglycerol, n-C18:0)
   Water + Phosphatidylglycerol (dioctadecanoyl, n-C18:0) → 2-Acyl-sn-glycero-3-phosphoglycerol (n-C18:0) + proton + octadecanoate (n-C18:0)  (cytosol)
   Genes: 575587.3.peg.785

93. Lysophospholipase L2 (2-acylglycerophosphoglycerol, n-C18:0)
   2-Acyl-sn-glycero-3-phosphoglycerol (n-C18:0) + Water → Glycerophosphoglycerol + proton + octadecanoate (n-C18:0)  (cytosol)
   Genes: g.1744.peg.1087 or g.1744.peg.1086 or g.1744.peg.1473 or g.1744.peg.1319

94. Phospholipase A1 (phosphatidylethanolamine, n-C18:0), reversed
   2-Acyl-sn-glycero-3-phosphoethanolamine (n-C18:0) + proton + octadecanoate (n-C18:0) → Water + phosphatidylethanolamine (dioctadecanoyl, n-C18:0)  (cytosol)
   Genes: 575587.3.peg.785

95. Phospholipase A2 (phosphatidylethanolamine, n-C18:0)
   Water + phosphatidylethanolamine (dioctadecanoyl, n-C18:0) → 1-Acyl-sn-glycero-3-phosphoethanolamine (n-C18:0) + proton + octadecanoate (n-C18:0)  (cytosol)
   Genes: 575587.3.peg.785

96. Lysophospholipase L1 (2-acylglycerophosphoethanolamine, n-C18:0)
   1-Acyl-sn-glycero-3-phosphoethanolamine (n-C18:0) + Water → sn-Glycero-3-phosphoethanolamine + proton + octadecanoate (n-C18:0)  (cytosol)
   Genes: g.1744.peg.1087 or g.1744.peg.1086 or g.1744.peg.1473 or g.1744.peg.1319

97. Phospholipase A2 (phosphatidylglycerol, n-C18:0)
   Water + Phosphatidylglycerol (dioctadecanoyl, n-C18:0) → 1-Acyl-sn-glycero-3-phosphoglycerol (n-C18:0) + proton + octadecanoate (n-C18:0)  (cytosol)
   Genes: 575587.3.peg.785

98. Lysophospholipase L1 (2-acylglycerophosphoglycerol, n-C18:0)
   1-Acyl-sn-glycero-3-phosphoglycerol (n-C18:0) + Water → Glycerophosphoglycerol + proton + octadecanoate (n-C18:0)  (cytosol)
   Genes: g.1744.peg.1086 or g.1744.peg.1087 or g.1744.peg.1473 or g.1744.peg.1319

99. Phosphatidylserine syntase (n-C18:0), EC 2.7.8.8
   CDP-1,2-dioctadecanoylglycerol + L-serine → CMP + proton + phosphatidylserine (dioctadecanoyl, n-C18:0)  (cytosol)
   Genes: g.1744.peg.2468

100. Phosphatidylserine decarboxylase (n-C18:0), EC 4.1.1.65
   proton + phosphatidylserine (dioctadecanoyl, n-C18:0) → Carbon dioxide + phosphatidylethanolamine (dioctadecanoyl, n-C18:0)  (cytosol)
   Genes: g.1744.peg.2183

101. Phosphatidate phosphatase (n-C18:0)
   Water + 1,2-dioctadecanoyl-sn-glycerol 3-phosphate → 1,2-Diacyl-sn-glycerol (dioctadecanoyl, n-C18:0) + hydrogenphosphate  (cytosol)

102. diacylglycerol kinase (n-C18:0)
   1,2-Diacyl-sn-glycerol (dioctadecanoyl, n-C18:0) + ATP → ADP + proton + 1,2-dioctadecanoyl-sn-glycerol 3-phosphate  (cytosol)
   Genes: g.1744.peg.2546

103. Phospholipase A1 (phosphatidate, n-C18:0)
   Water + 1,2-dioctadecanoyl-sn-glycerol 3-phosphate → 2-octadecanoyl-sn-glycerol 3-phosphate + octadecanoate (n-C18:0)  (cytosol)
   Genes: 575587.3.peg.785

104. Lysophospholipase L2 (2-acylglycerophosphotidate, n-C18:0), EC 3.1.1.5
   2-octadecanoyl-sn-glycerol 3-phosphate + Water → Glycerol 3-phosphate + 2 proton + octadecanoate (n-C18:0)  (cytosol)
   Genes: g.1744.peg.1087 or g.1744.peg.1086 or g.1744.peg.1319 or g.1744.peg.1473

105. glycerol-3-phosphate acyltransferase (C18:1), EC 2.3.1.15
   Glycerol 3-phosphate + cis-octadec-11-enoyl-[acyl-carrier protein] (n-C18:1) → 1-octadec-11-enoyl-sn-glycerol 3-phosphate + acyl carrier protein  (cytosol)
   Genes: g.1744.peg.2380

106. 1-octadec-7-enoyl-sn-glycerol 3-phosphate O-acyltransferase (n-C18:1), EC 2.3.1.51
   1-octadec-11-enoyl-sn-glycerol 3-phosphate + cis-octadec-11-enoyl-[acyl-carrier protein] (n-C18:1) → acyl carrier protein + 1,2-dioctadec-11-enoyl-sn-glycerol 3-phosphate  (cytosol)
   Genes: g.1744.peg.2992 or g.1744.peg.2717

107. CDP-diacylglycerol synthetase (n-C18:1), EC 2.7.7.41
   CTP + proton + 1,2-dioctadec-11-enoyl-sn-glycerol 3-phosphate → CDP-1,2-dioctadec-11-enoylglycerol + Diphosphate  (cytosol)
   Genes: g.1744.peg.1631

108. Phosphatidylglycerol synthase (n-C18:1), EC 2.7.8.5
   CDP-1,2-dioctadec-11-enoylglycerol + Glycerol 3-phosphate → CMP + proton + Phosphatidylglycerophosphate (dioctadec-11-enoyl, n-C18:1)  (cytosol)
   Genes: g.1744.peg.3025

109. phosphatidylglycerol phosphate phosphatase (n-C18:1), EC 3.1.3.27
   Water + Phosphatidylglycerophosphate (dioctadec-11-enoyl, n-C18:1) → Phosphatidylglycerol (dioctadec-11-enoyl, n-C18:1) + hydrogenphosphate  (cytosol)
   Genes: g.1744.peg.2617

110. Phospholipase A1 (phosphatidylglycerol, n-C18:1)
   Water + Phosphatidylglycerol (dioctadec-11-enoyl, n-C18:1) → 2-Acyl-sn-glycero-3-phosphoglycerol (n-C18:1) + proton + octadecenoate (n-C18:1)  (cytosol)
   Genes: 575587.3.peg.785

111. Lysophospholipase L2 (2-acylglycerophosphoglycerol, n-C18:1)
   2-Acyl-sn-glycero-3-phosphoglycerol (n-C18:1) + Water → Glycerophosphoglycerol + proton + octadecenoate (n-C18:1)  (cytosol)
   Genes: g.1744.peg.1319 or g.1744.peg.1473 or g.1744.peg.1087 or g.1744.peg.1086

112. Phospholipase A2 (phosphatidylglycerol, n-C18:1)
   Water + Phosphatidylglycerol (dioctadec-11-enoyl, n-C18:1) → 1-Acyl-sn-glycero-3-phosphoglycerol (n-C18:1) + proton + octadecenoate (n-C18:1)  (cytosol)
   Genes: 575587.3.peg.785

113. Lysophospholipase L1 (2-acylglycerophosphoglycerol, n-C18:1)
   1-Acyl-sn-glycero-3-phosphoglycerol (n-C18:1) + Water → Glycerophosphoglycerol + proton + octadecenoate (n-C18:1)  (cytosol)
   Genes: g.1744.peg.1473 or g.1744.peg.1319 or g.1744.peg.1087 or g.1744.peg.1086

114. Phosphatidylserine syntase (n-C18:1), EC 2.7.8.8
   CDP-1,2-dioctadec-11-enoylglycerol + L-serine → CMP + proton + phosphatidylserine (dioctadec-11-enoyl, n-C18:1)  (cytosol)
   Genes: g.1744.peg.2468

115. Phosphatidylserine decarboxylase (n-C18:1), EC 4.1.1.65
   proton + phosphatidylserine (dioctadec-11-enoyl, n-C18:1) → Carbon dioxide + phosphatidylethanolamine (dioctadec-11-enoyl, n-C18:1)  (cytosol)
   Genes: g.1744.peg.2183

116. Phospholipase A1 (phosphatidylethanolamine, n-C18:1)
   Water + phosphatidylethanolamine (dioctadec-11-enoyl, n-C18:1) → 2-Acyl-sn-glycero-3-phosphoethanolamine (n-C18:1) + proton + octadecenoate (n-C18:1)  (cytosol)
   Genes: 575587.3.peg.785

117. Lysophospholipase L2 (2-acylglycerophosphoethanolamine, n-C18:1)
   2-Acyl-sn-glycero-3-phosphoethanolamine (n-C18:1) + Water → sn-Glycero-3-phosphoethanolamine + proton + octadecenoate (n-C18:1)  (cytosol)
   Genes: g.1744.peg.1473 or g.1744.peg.1319 or g.1744.peg.1086 or g.1744.peg.1087

118. Phospholipase A2 (phosphatidylethanolamine, n-C18:1)
   Water + phosphatidylethanolamine (dioctadec-11-enoyl, n-C18:1) → 1-Acyl-sn-glycero-3-phosphoethanolamine (n-C18:1) + proton + octadecenoate (n-C18:1)  (cytosol)
   Genes: 575587.3.peg.785